# Nucleotide excision repair - Enterobacter hormaechei NCTC 9394
KEGG pathway eclo03420
Organism: Enterobacter hormaechei NCTC 9394 (Prokaryotes > Bacteria > Enterobacteria > Enterobacter)
The steps and any description are KEGG's general ones. This genome's genes are matched to them by orthology.
Class: Genetic Information Processing > Replication and repair

Genes
* ENC_15240: transcription-repair coupling factor [K03723; EC 5.6.2.4]
* ENC_04890: Excinuclease ABC subunit A [K03701]
* ENC_19570: excinuclease ABC, B subunit [K03702]
* ENC_01940: ATP-dependent DNA helicase UvrD [K03657; EC 5.6.2.4]
* ENC_02710: NAD-dependent DNA ligase (contains BRCT domain type II) [K01972; EC 6.5.1.2]
